One subsystem of Shewanella_woodyi_ATCC_51908_SEED_model (yw595/SEED), a genome-scale metabolic model of Shewanella woodyi ATCC 51908: 3 reactions and 4 genes.

1. (R)-S-Lactoylglutathione methylglyoxal-lyase (isomerizing), EC 4.4.1.5
   (R)-S-Lactoylglutathione <=> GSH + 2-Oxopropanal  (cytosol)
   Genes: (peg.2634) or (peg.3461)

2. (S)-lactaldehyde:NAD+ oxidoreductase, EC 1.2.1.22
   H2O + NAD + L-Lactaldehyde <=> NADH + 2 H+ + L-Lactate  (cytosol)
   Genes: peg.840

3. S-(2-Hydroxyacyl)glutathione hydrolase, EC 3.1.2.6
   H2O + (R)-S-Lactoylglutathione => GSH + H+ + D-Lactate  (cytosol)
   Genes: peg.2685

Genes: peg.2634, peg.3461, peg.840, peg.2685

Subsystem: Methylglyoxal Metabolism